AGORA2 Acinetobacter baumannii Naval 72: Glycerophospholipid metabolism (part 2 of 2)
Organism: Acinetobacter baumannii Naval 72
182 reactions and 26 genes.

96. isotetradecanoyl-phosphatidate cytidylyltransferase (DASYNI14), EC 2.7.7.41
   CTP + H+ + 1,2-diisotetradecanoyl-sn-glycerol 3-phosphate (12-methyl-tridecanoyl, iso-C14) → CDP-1,2-diisotetradecanoylglycerol (12-methyl-tridecanoyl, iso-C14) + Diphosphate  (cytosol)
   Genes: ACINNAV72_RS16775 or ACINNAV72_RS06770
   MetaNetX MNXR80503

97. isotetradecanoyl-CDPdiacylglycerolsn-glycerol-3-phosphate 3-phosphatidyltransferase (PGSAI14), EC 2.7.8.5
   CDP-1,2-diisotetradecanoylglycerol (12-methyl-tridecanoyl, iso-C14) + Glycerol 3-phosphate → CMP + H+ + Phosphatidylglycerophosphate (12-methyltridecanoyl, iso-C14)  (cytosol)
   Genes: ACINNAV72_RS16765 or ACINNAV72_RS12950
   MetaNetX MNXR28718

98. isotetradecanoyl-Phosphatidylglycerophosphate phosphohydrolase (PGPPI14), EC 3.1.3.27
   H2O + Phosphatidylglycerophosphate (12-methyltridecanoyl, iso-C14) → Phosphatidylglycerol (12-methyltridecanoyl, iso-C14) + phosphate  (cytosol)
   Genes: ACINNAV72_RS0103900
   MetaNetX MNXR28724

99. isotetradecanoyl-CDPdiacylglycerol-serine O-phosphatidyltransferase (PSSAI14), EC 2.7.8.8
   CDP-1,2-diisotetradecanoylglycerol (12-methyl-tridecanoyl, iso-C14) + L-serine → CMP + H+ + Phosphatidylserine (12-methyl-tridecanoyl, iso-C14)  (cytosol)
   Genes: ACINNAV72_RS12130
   MetaNetX MNXR28685

100. isotetradecanoyl-phosphatidylserine decarboxylase (PSDI14), EC 4.1.1.65
   H+ + Phosphatidylserine (12-methyl-tridecanoyl, iso-C14) → CO2 + Phosphatidylethanolamine (12-methyl-tridecanoyl, iso-C14)  (cytosol)
   Genes: ACINNAV72_RS10185
   MetaNetX MNXR28691

101. isopentadecanoyl-glycerol-3-phosphate O-acyltransferase (G3PATI15), EC 2.3.1.15
   Glycerol 3-phosphate + H+ + fa3coa,Iso-C15:0 CoA Isopentadecanoyl-CoA → 1-isopentadecanoyl-sn-glycerol 3-phosphate (13-methyl-tetradecanoyl, iso-C15) + CoA  (cytosol)
   Genes: ACINNAV72_RS11755
   MetaNetX MNXR28665

102. isopentadecanoyl-1-acylglycerol-3-phosphate O-acyltransferase (ACOAAGPATI15), EC 2.3.1.51
   1-isopentadecanoyl-sn-glycerol 3-phosphate (13-methyl-tetradecanoyl, iso-C15) + fa3coa,Iso-C15:0 CoA Isopentadecanoyl-CoA → CoA + H+ + 1,2-diisopentadecanoyl-sn-glycerol 3-phosphate (13-methyl-tetradecanoyl, iso-C15)  (cytosol)
   Genes: ACINNAV72_RS09675 or ACINNAV72_RS18930 or ACINNAV72_RS16770
   MetaNetX MNXR28674

103. isopentadecanoyl-phosphatidate cytidylyltransferase (DASYNI15), EC 2.7.7.41
   CTP + H+ + 1,2-diisopentadecanoyl-sn-glycerol 3-phosphate (13-methyl-tetradecanoyl, iso-C15) → CDP-1,2-diisopentadecanoylglycerol (13-methyl-tetradecanoyl, iso-C15) + Diphosphate  (cytosol)
   Genes: ACINNAV72_RS16775 or ACINNAV72_RS06770
   MetaNetX MNXR80504

104. isopentadecanoyl-CDPdiacylglycerolsn-glycerol-3-phosphate 3-phosphatidyltransferase (PGSAI15), EC 2.7.8.5
   CDP-1,2-diisopentadecanoylglycerol (13-methyl-tetradecanoyl, iso-C15) + Glycerol 3-phosphate → CMP + H+ + Phosphatidylglycerophosphate (13-methyltetradecanoyl, iso-C15)  (cytosol)
   Genes: ACINNAV72_RS16765 or ACINNAV72_RS12950
   MetaNetX MNXR28719

105. isopentadecanoyl-Phosphatidylglycerophosphate phosphohydrolase (PGPPI15), EC 3.1.3.27
   H2O + Phosphatidylglycerophosphate (13-methyltetradecanoyl, iso-C15) → Phosphatidylglycerol (13-methyltetradecanoyl, iso-C15) + phosphate  (cytosol)
   Genes: ACINNAV72_RS0103900
   MetaNetX MNXR28725

106. isopentadecanoyl-CDPdiacylglycerol-serine O-phosphatidyltransferase (PSSAI15), EC 2.7.8.8
   CDP-1,2-diisopentadecanoylglycerol (13-methyl-tetradecanoyl, iso-C15) + L-serine → CMP + H+ + Phosphatidylserine (13-methyl-tetradecanoyl, iso-C15)  (cytosol)
   Genes: ACINNAV72_RS12130
   MetaNetX MNXR28686

107. isopentadecanoyl-phosphatidylserine decarboxylase (PSDI15), EC 4.1.1.65
   H+ + Phosphatidylserine (13-methyl-tetradecanoyl, iso-C15) → CO2 + Phosphatidylethanolamine (13-methyl-tetradecanoyl, iso-C15)  (cytosol)
   Genes: ACINNAV72_RS10185
   MetaNetX MNXR28692

108. isohexadecanoyl-glycerol-3-phosphate O-acyltransferase (G3PATI16), EC 2.3.1.15
   Glycerol 3-phosphate + H+ + fa6coa,Iso-C16:0 CoA Isohexadecanoyl-CoA → 1-isohexadecanoyl-sn-glycerol 3-phosphate (14-methyl-pentadecanoyl, iso-C16) + CoA  (cytosol)
   Genes: ACINNAV72_RS11755
   MetaNetX MNXR28667

109. isohexadecanoyl-1-acylglycerol-3-phosphate O-acyltransferase (ACOAAGPATI16), EC 2.3.1.51
   1-isohexadecanoyl-sn-glycerol 3-phosphate (14-methyl-pentadecanoyl, iso-C16) + fa6coa,Iso-C16:0 CoA Isohexadecanoyl-CoA → CoA + H+ + 1,2-diisohexadecanoyl-sn-glycerol 3-phosphate (14-methyl-pentadecanoyl, iso-C16)  (cytosol)
   Genes: ACINNAV72_RS18930 or ACINNAV72_RS09675 or ACINNAV72_RS16770
   MetaNetX MNXR28676

110. isohexadecanoyl-phosphatidate cytidylyltransferase (DASYNI16), EC 2.7.7.41
   CTP + H+ + 1,2-diisohexadecanoyl-sn-glycerol 3-phosphate (14-methyl-pentadecanoyl, iso-C16) → CDP-1,2-diisohexadecanoylglycerol (14-methyl-pentadecanoyl, iso-C16) + Diphosphate  (cytosol)
   Genes: ACINNAV72_RS16775 or ACINNAV72_RS06770
   MetaNetX MNXR80506

111. isohexadecanoyl-CDPdiacylglycerolsn-glycerol-3-phosphate 3-phosphatidyltransferase (PGSAI16), EC 2.7.8.5
   CDP-1,2-diisohexadecanoylglycerol (14-methyl-pentadecanoyl, iso-C16) + Glycerol 3-phosphate → CMP + H+ + Phosphatidylglycerophosphate (14-methylpentadecanoyl, iso-C16)  (cytosol)
   Genes: ACINNAV72_RS16765 or ACINNAV72_RS12950
   MetaNetX MNXR28721

112. isohexadecanoyl-Phosphatidylglycerophosphate phosphohydrolase (PGPPI16), EC 3.1.3.27
   H2O + Phosphatidylglycerophosphate (14-methylpentadecanoyl, iso-C16) → Phosphatidylglycerol (14-methylpentadecanoyl, iso-C16) + phosphate  (cytosol)
   Genes: ACINNAV72_RS0103900
   MetaNetX MNXR28727

113. isohexadecanoyl-CDPdiacylglycerol-serine O-phosphatidyltransferase (PSSAI16), EC 2.7.8.8
   CDP-1,2-diisohexadecanoylglycerol (14-methyl-pentadecanoyl, iso-C16) + L-serine → CMP + H+ + Phosphatidylserine (14-methyl-pentadecanoyl, iso-C16)  (cytosol)
   Genes: ACINNAV72_RS12130
   MetaNetX MNXR28688

114. isohexadecanoyl-phosphatidylserine decarboxylase (PSDI16), EC 4.1.1.65
   H+ + Phosphatidylserine (14-methyl-pentadecanoyl, iso-C16) → CO2 + Phosphatidylethanolamine (14-methyl-pentadecanoyl, iso-C16)  (cytosol)
   Genes: ACINNAV72_RS10185
   MetaNetX MNXR28694

115. isoheptadecanoyl-glycerol-3-phosphate O-acyltransferase (G3PATI17), EC 2.3.1.15
   Glycerol 3-phosphate + fa11coa, Iso-C17:0 CoA Isoheptadecanoyl-CoA → 1-isoheptadecanoyl-sn-glycerol 3-phosphate (15-methyl-hexadecanoyl, iso-C17) + CoA  (cytosol)
   Genes: ACINNAV72_RS11755
   MetaNetX MNXR28662

116. isoheptadecanoyl-1-acylglycerol-3-phosphate O-acyltransferase (ACOAAGPATI17), EC 2.3.1.51
   1-isoheptadecanoyl-sn-glycerol 3-phosphate (15-methyl-hexadecanoyl, iso-C17) + fa11coa, Iso-C17:0 CoA Isoheptadecanoyl-CoA → CoA + 1,2-diisoheptadecanoyl-sn-glycerol 3-phosphate (15-methyl-hexadecanoyl, iso-C17)  (cytosol)
   Genes: ACINNAV72_RS16770 or ACINNAV72_RS18930 or ACINNAV72_RS09675
   MetaNetX MNXR28672

117. isoheptadecanoyl-phosphatidate cytidylyltransferase (DASYNI17), EC 2.7.7.41
   CTP + H+ + 1,2-diisoheptadecanoyl-sn-glycerol 3-phosphate (15-methyl-hexadecanoyl, iso-C17) → CDP-1,2-diisoheptadecanoylglycerol (15-methyl-hexadecanoyl, iso-C17) + Diphosphate  (cytosol)
   Genes: ACINNAV72_RS16775 or ACINNAV72_RS06770
   MetaNetX MNXR80501

118. isoheptadecanoyl-CDPdiacylglycerolsn-glycerol-3-phosphate 3-phosphatidyltransferase (PGSAI17), EC 2.7.8.5
   CDP-1,2-diisoheptadecanoylglycerol (15-methyl-hexadecanoyl, iso-C17) + Glycerol 3-phosphate → CMP + H+ + Phosphatidylglycerophosphate (15-methyl-hexadecanoyl, iso-C17)  (cytosol)
   Genes: ACINNAV72_RS12950 or ACINNAV72_RS16765
   MetaNetX MNXR28716

119. isoheptadecanoyl-Phosphatidylglycerophosphate phosphohydrolase (PGPPI17), EC 3.1.3.27
   H2O + Phosphatidylglycerophosphate (15-methyl-hexadecanoyl, iso-C17) → Phosphatidylglycerol (15-methyl-hexadecanoyl, iso-C17) + phosphate  (cytosol)
   Genes: ACINNAV72_RS0103900
   MetaNetX MNXR28722

120. isoheptadecanoyl-CDPdiacylglycerol-serine O-phosphatidyltransferase (PSSAI17), EC 2.7.8.8
   CDP-1,2-diisoheptadecanoylglycerol (15-methyl-hexadecanoyl, iso-C17) + L-serine → CMP + H+ + Phosphatidylserine (15-methyl-hexadecanoyl, iso-C17)  (cytosol)
   Genes: ACINNAV72_RS12130
   MetaNetX MNXR28683

121. isoheptadecanoyl-phosphatidylserine decarboxylase (PSDI17), EC 4.1.1.65
   H+ + Phosphatidylserine (15-methyl-hexadecanoyl, iso-C17) → CO2 + Phosphatidylethanolamine (15-methyl-hexadecanoyl, iso-C17)  (cytosol)
   Genes: ACINNAV72_RS10185
   MetaNetX MNXR28689

122. Glycerol-3-Phosphate Dehydrogenase (NAD) (G3PD1), EC 1.1.1.94
   Glycerol 3-phosphate + NAD+ ⇌ Dihydroxyacetone phosphate + H+ + NADH  (cytosol)
   Genes: ACINNAV72_RS08430
   MetaNetX MNXR2438

123. Alkaline Phosphatase (ALKP), EC 3.1.3.1
   Dihydroxyacetone phosphate + H2O → glycerone + phosphate  (cytosol)
   Genes: ACINNAV72_RS13715
   MetaNetX MNXR662

124. glycerol-3-phosphate dehydrogenase (NADP) (G3PD2), EC 1.1.1.94
   Glycerol 3-phosphate + NADP+ → Dihydroxyacetone phosphate + H+ + NADPH  (cytosol)
   Genes: ACINNAV72_RS08430
   Rhea 11099; KEGG R00844; MetaNetX MNXR99877

125. glycerol-3-phosphate dehydrogenase (ubiquinone-8) (G3PD5), EC 1.1.99.5
   Glycerol 3-phosphate + Ubiquinone-8 → Dihydroxyacetone phosphate + Ubiquinol-8  (cytosol)
   Genes: ACINNAV72_RS14175
   MetaNetX MNXR69074

126. glycerol-3-phosphate dehydrogenase (menaquinone-8) (G3PD6), EC 1.1.99.5
   Glycerol 3-phosphate + Menaquinone 8 → Dihydroxyacetone phosphate + Menaquinol 8  (cytosol)
   Genes: ACINNAV72_RS14175
   MetaNetX MNXR26706

127. glycerol-3-phosphate dehydrogenase (demethylmenaquinone-8) (G3PD7), EC 1.1.99.5
   2-Demethylmenaquinone 8 + Glycerol 3-phosphate → 2-Demethylmenaquinol 8 + Dihydroxyacetone phosphate  (cytosol)
   Genes: ACINNAV72_RS14175
   MetaNetX MNXR69075

128. glycerol 3 phosphate dehydrogenase FAD irreversible (G3PD8i)
   FAD + Glycerol 3-phosphate → Dihydroxyacetone phosphate + FADH2  (cytosol)
   Genes: ACINNAV72_RS14175

129. Phosphatidylserine syntase (n-C14:0) (PSSA140), EC 2.7.8.8
   CDP-1,2-ditetradecanoylglycerol + L-serine → CMP + H+ + phosphatidylserine (ditetradecanoyl, n-C14:0)  (cytosol)
   Genes: ACINNAV72_RS12130
   MetaNetX MNXR69813

130. Phosphatidylserine decarboxylase (n-C14:0) (PSD140), EC 4.1.1.65
   H+ + phosphatidylserine (ditetradecanoyl, n-C14:0) → CO2 + phosphatidylethanolamine (ditetradecanoyl, n-C14:0)  (cytosol)
   Genes: ACINNAV72_RS10185
   MetaNetX MNXR69802

131. 6-carboxyhexanoate-CoA ligase (CHCOAL), EC 6.2.1.14
   ATP + CoA + Pimelate → AMP + Pimeloyl-CoA + Diphosphate  (cytosol)
   MetaNetX MNXR1141

132. diacylglycerol kinase (n-C12:0) (DAGK120), EC 2.7.1.107
   1,2-Diacyl-sn-glycerol (didodecanoyl, n-C12:0) + ATP → ADP + H+ + 1,2-didodecanoyl-sn-glycerol 3-phosphate  (cytosol)
   Genes: ACINNAV72_RS14205
   MetaNetX MNXR94179

133. diacylglycerol kinase (n-C14:0) (DAGK140), EC 2.7.1.107
   1,2-Diacyl-sn-glycerol (ditetradecanoyl, n-C14:0) + ATP → ADP + H+ + 1,2-ditetradecanoyl-sn-glycerol 3-phosphate  (cytosol)
   Genes: ACINNAV72_RS14205
   MetaNetX MNXR94180

134. diacylglycerol kinase (n-C14:1) (DAGK141), EC 2.7.1.107
   1,2-Diacyl-sn-glycerol (ditetradec-7-enoyl, n-C14:1) + ATP → ADP + H+ + 1,2-ditetradec-7-enoyl-sn-glycerol 3-phosphate  (cytosol)
   Genes: ACINNAV72_RS14205
   MetaNetX MNXR94181

135. diacylglycerol kinase (n-C16:0) (DAGK160), EC 2.7.1.107
   1,2-Diacyl-sn-glycerol (dihexadecanoyl, n-C16:0) + ATP → ADP + H+ + 1,2-dihexadecanoyl-sn-glycerol 3-phosphate  (cytosol)
   Genes: ACINNAV72_RS14205
   MetaNetX MNXR82117

136. diacylglycerol kinase (n-C16:1) (DAGK161), EC 2.7.1.107
   1,2-Diacyl-sn-glycerol (dihexadec-9-enoyl, n-C16:1) + ATP → ADP + H+ + 1,2-dihexadec-9-enoyl-sn-glycerol 3-phosphate  (cytosol)
   Genes: ACINNAV72_RS14205
   MetaNetX MNXR94182

137. diacylglycerol kinase (n-C18:0) (DAGK180), EC 2.7.1.107
   1,2-Diacyl-sn-glycerol (dioctadecanoyl, n-C18:0) + ATP → ADP + H+ + 1,2-dioctadecanoyl-sn-glycerol 3-phosphate  (cytosol)
   Genes: ACINNAV72_RS14205
   MetaNetX MNXR94183

138. diacylglycerol kinase (n-C18:1) (DAGK181), EC 2.7.1.107
   1,2-Diacyl-sn-glycerol (dioctadec-11-enoyl, n-C18:1) + ATP → ADP + H+ + 1,2-dioctadec-11-enoyl-sn-glycerol 3-phosphate  (cytosol)
   Genes: ACINNAV72_RS14205
   MetaNetX MNXR94184

139. Glycerophosphodiester Phosphodiesterase (Glycerophosphocholine) (GPDDA1), EC 3.1.4.2, 3.1.4.46
   sn-Glycero-3-phosphocholine + H2O → Choline + Glycerol 3-phosphate + H+  (cytosol)
   Genes: ACINNAV72_RS18305 or ACINNAV72_RS14215 or ACINNAV72_RS17955
   Rhea 16064; KEGG R01030; MetaNetX MNXR100410

140. anteisoheptadecanoyl-Diacylglycerol kinase (IAHDGK), EC 2.7.1.107
   1,2-Dianteisoheptadecanoyl-sn-glycerol + ATP → ADP + H+ + 1,2-dianteisoheptadecanoyl-sn-glycerol 3-phosphate (14-methyl-hexadecanoyl, anteiso-C17)  (cytosol)
   Genes: ACINNAV72_RS14205
   MetaNetX MNXR28711

141. anteisopentadecanoyl-Diacylglycerol kinase (IAPDGK), EC 2.7.1.107
   1,2-Dianteisopentadecanoyl-sn-glycerol + ATP → ADP + H+ + 1,2-dianteisopentadecanoyl-sn-glycerol 3-phosphate (12-methyl-tetradecanoyl, anteiso-C15)  (cytosol)
   Genes: ACINNAV72_RS14205
   MetaNetX MNXR28714

142. isoheptadecanoyl-Diacylglycerol kinase (IHDGK), EC 2.7.1.107
   1,2-Diisoheptadecanoyl-sn-glycerol + ATP → ADP + H+ + 1,2-diisoheptadecanoyl-sn-glycerol 3-phosphate (15-methyl-hexadecanoyl, iso-C17)  (cytosol)
   Genes: ACINNAV72_RS14205
   MetaNetX MNXR28710

143. isohexadecanoyl-Diacylglycerol kinase (IHXDGK), EC 2.7.1.107
   1,2-Diisohexadecanoyl-sn-glycerol + ATP → ADP + H+ + 1,2-diisohexadecanoyl-sn-glycerol 3-phosphate (14-methyl-pentadecanoyl, iso-C16)  (cytosol)
   Genes: ACINNAV72_RS14205
   MetaNetX MNXR28715

144. isopentadecanoyl-Diacylglycerol kinase (IPDGK), EC 2.7.1.107
   1,2-Diisopentadecanoyl-sn-glycerol + ATP → ADP + H+ + 1,2-diisopentadecanoyl-sn-glycerol 3-phosphate (13-methyl-tetradecanoyl, iso-C15)  (cytosol)
   Genes: ACINNAV72_RS14205
   MetaNetX MNXR28713

145. isotetradecanoyl-Diacylglycerol kinase (ITDGK), EC 2.7.1.107
   1,2-Diisotetradecanoyl-sn-glycerol + ATP → ADP + H+ + 1,2-diisotetradecanoyl-sn-glycerol 3-phosphate (12-methyl-tridecanoyl, iso-C14)  (cytosol)
   Genes: ACINNAV72_RS14205
   MetaNetX MNXR28712

146. Lysophospholipase L1 (2-acylglycerophosphoethanolamine, n-C12:0) (LPLIPAL1E120), EC 3.1.1.5
   1-Acyl-sn-glycero-3-phosphoethanolamine (n-C12:0) + H2O → laurate + sn-Glycero-3-phosphoethanolamine + H+  (cytosol)
   Genes: ACINNAV72_RS08700 or ACINNAV72_RS07500 or ACINNAV72_RS07215 or ACINNAV72_RS08905
   MetaNetX MNXR94194

147. Glycerophosphodiester phosphodiesterase (Glycerophosphoethanolamine) (GPDDA2), EC 3.1.4.46
   sn-Glycero-3-phosphoethanolamine + H2O → Ethanolamine + Glycerol 3-phosphate + H+  (cytosol)
   Genes: ACINNAV72_RS14215 or ACINNAV72_RS18305 or ACINNAV72_RS17955
   MetaNetX MNXR2803

148. Lysophospholipase L1 (2-acylglycerophosphoethanolamine, n-C14:0) (LPLIPAL1E140), EC 3.1.1.5
   1-Acyl-sn-glycero-3-phosphoethanolamine (n-C14:0) + H2O → sn-Glycero-3-phosphoethanolamine + H+ + tetradecanoate (n-C14:0)  (cytosol)
   Genes: ACINNAV72_RS08905 or ACINNAV72_RS07215 or ACINNAV72_RS07500 or ACINNAV72_RS08700
   MetaNetX MNXR3277

149. Lysophospholipase L1 (2-acylglycerophosphoethanolamine, n-C14:1) (LPLIPAL1E141), EC 3.1.1.5
   1-Acyl-sn-glycero-3-phosphoethanolamine (n-C14:1) + H2O → sn-Glycero-3-phosphoethanolamine + H+ + tetradecenoate (n-C14:1)  (cytosol)
   Genes: ACINNAV72_RS08700 or ACINNAV72_RS07500 or ACINNAV72_RS07215 or ACINNAV72_RS08905
   MetaNetX MNXR94195

150. Lysophospholipase L1 (2-acylglycerophosphoethanolamine, n-C16:0) (LPLIPAL1E160), EC 3.1.1.5
   1-Acyl-sn-glycero-3-phosphoethanolamine (n-C16:0) + H2O → sn-Glycero-3-phosphoethanolamine + H+ + Hexadecanoate (n-C16:0)  (cytosol)
   Genes: ACINNAV72_RS08905 or ACINNAV72_RS07215 or ACINNAV72_RS07500 or ACINNAV72_RS08700
   MetaNetX MNXR3279

151. Lysophospholipase L1 (2-acylglycerophosphoethanolamine, n-C16:1) (LPLIPAL1E161), EC 3.1.1.5
   1-Acyl-sn-glycero-3-phosphoethanolamine (n-C16:1) + H2O → sn-Glycero-3-phosphoethanolamine + H+ + Hexadecenoate (n-C16:1)  (cytosol)
   Genes: ACINNAV72_RS08700 or ACINNAV72_RS07500 or ACINNAV72_RS07215 or ACINNAV72_RS08905
   MetaNetX MNXR94196

152. Lysophospholipase L1 (2-acylglycerophosphoethanolamine, n-C18:0) (LPLIPAL1E180), EC 3.1.1.5
   1-Acyl-sn-glycero-3-phosphoethanolamine (n-C18:0) + H2O → sn-Glycero-3-phosphoethanolamine + H+ + octadecanoate (n-C18:0)  (cytosol)
   Genes: ACINNAV72_RS07500 or ACINNAV72_RS08700 or ACINNAV72_RS08905 or ACINNAV72_RS07215
   MetaNetX MNXR80382

153. Lysophospholipase L1 (2-acylglycerophosphoethanolamine, n-C18:1) (LPLIPAL1E181), EC 3.1.1.5
   1-Acyl-sn-glycero-3-phosphoethanolamine (n-C18:1) + H2O → sn-Glycero-3-phosphoethanolamine + H+ + octadecenoate (n-C18:1)  (cytosol)
   Genes: ACINNAV72_RS08905 or ACINNAV72_RS07215 or ACINNAV72_RS07500 or ACINNAV72_RS08700
   MetaNetX MNXR80383

154. Lysophospholipase L1 (2-acylglycerophosphoglycerol, n-C12:0) (LPLIPAL1G120), EC 3.1.1.5
   1-Acyl-sn-glycero-3-phosphoglycerol (n-C12:0) + H2O → laurate + Glycerophosphoglycerol + H+  (cytosol)
   Genes: ACINNAV72_RS07215 or ACINNAV72_RS08905 or ACINNAV72_RS08700 or ACINNAV72_RS07500
   MetaNetX MNXR94197

155. Glycerophosphodiester phosphodiesterase (Glycerophosphoglycerol) (GPDDA4), EC 3.1.4.46
   Glycerophosphoglycerol + H2O → Glycerol 3-phosphate + Glycerol + H+  (cytosol)
   Genes: ACINNAV72_RS17955 or ACINNAV72_RS14215 or ACINNAV72_RS18305
   MetaNetX MNXR69183

156. Lysophospholipase L1 (2-acylglycerophosphoglycerol, n-C14:0) (LPLIPAL1G140), EC 3.1.1.5
   1-Acyl-sn-glycero-3-phosphoglycerol (n-C14:0) + H2O → Glycerophosphoglycerol + H+ + tetradecanoate (n-C14:0)  (cytosol)
   Genes: ACINNAV72_RS08905 or ACINNAV72_RS07215 or ACINNAV72_RS07500 or ACINNAV72_RS08700
   MetaNetX MNXR94198

157. Lysophospholipase L1 (2-acylglycerophosphoglycerol, n-C14:1) (LPLIPAL1G141), EC 3.1.1.5
   1-Acyl-sn-glycero-3-phosphoglycerol (n-C14:1) + H2O → Glycerophosphoglycerol + H+ + tetradecenoate (n-C14:1)  (cytosol)
   Genes: ACINNAV72_RS07500 or ACINNAV72_RS08700 or ACINNAV72_RS08905 or ACINNAV72_RS07215
   MetaNetX MNXR94199

158. Lysophospholipase L1 (2-acylglycerophosphoglycerol, n-C16:0) (LPLIPAL1G160), EC 3.1.1.5
   1-Acyl-sn-glycero-3-phosphoglycerol (n-C16:0) + H2O → Glycerophosphoglycerol + H+ + Hexadecanoate (n-C16:0)  (cytosol)
   Genes: ACINNAV72_RS07215 or ACINNAV72_RS08905 or ACINNAV72_RS08700 or ACINNAV72_RS07500
   MetaNetX MNXR94200

159. Lysophospholipase L1 (2-acylglycerophosphoglycerol, n-C16:1) (LPLIPAL1G161), EC 3.1.1.5
   1-Acyl-sn-glycero-3-phosphoglycerol (n-C16:1) + H2O → Glycerophosphoglycerol + H+ + Hexadecenoate (n-C16:1)  (cytosol)
   Genes: ACINNAV72_RS07215 or ACINNAV72_RS08905 or ACINNAV72_RS08700 or ACINNAV72_RS07500
   MetaNetX MNXR94201

160. Lysophospholipase L1 (2-acylglycerophosphoglycerol, n-C18:0) (LPLIPAL1G180), EC 3.1.1.5
   1-Acyl-sn-glycero-3-phosphoglycerol (n-C18:0) + H2O → Glycerophosphoglycerol + H+ + octadecanoate (n-C18:0)  (cytosol)
   Genes: ACINNAV72_RS07215 or ACINNAV72_RS08905 or ACINNAV72_RS08700 or ACINNAV72_RS07500
   MetaNetX MNXR94202

161. Lysophospholipase L1 (2-acylglycerophosphoglycerol, n-C18:1) (LPLIPAL1G181), EC 3.1.1.5
   1-Acyl-sn-glycero-3-phosphoglycerol (n-C18:1) + H2O → Glycerophosphoglycerol + H+ + octadecenoate (n-C18:1)  (cytosol)
   Genes: ACINNAV72_RS07500 or ACINNAV72_RS08700 or ACINNAV72_RS08905 or ACINNAV72_RS07215
   MetaNetX MNXR69346

162. Lysophospholipase L2 (2-acylglycerophosphotidate, n-C12:0) (LPLIPAL2A120), EC 3.1.1.5
   2-dodecanoyl-sn-glycerol 3-phosphate + H2O → laurate + Glycerol 3-phosphate + 2 H+  (cytosol)
   Genes: ACINNAV72_RS08700 or ACINNAV72_RS07500 or ACINNAV72_RS07215 or ACINNAV72_RS08905
   MetaNetX MNXR69347

163. Lysophospholipase L2 (2-acylglycerophosphotidate, n-C14:0) (LPLIPAL2A140), EC 3.1.1.5
   2-tetradecanoyl-sn-glycerol 3-phosphate + H2O → Glycerol 3-phosphate + 2 H+ + tetradecanoate (n-C14:0)  (cytosol)
   Genes: ACINNAV72_RS08700 or ACINNAV72_RS07500 or ACINNAV72_RS07215 or ACINNAV72_RS08905
   MetaNetX MNXR69348

164. Lysophospholipase L2 (2-acylglycerophosphotidate, n-C14:1) (LPLIPAL2A141), EC 3.1.1.5
   2-tetradec-7-enoyl-sn-glycerol 3-phosphate + H2O → Glycerol 3-phosphate + 2 H+ + tetradecenoate (n-C14:1)  (cytosol)
   Genes: ACINNAV72_RS08905 or ACINNAV72_RS07215 or ACINNAV72_RS07500 or ACINNAV72_RS08700
   MetaNetX MNXR69349

165. Lysophospholipase L2 (2-acylglycerophosphotidate, n-C16:0) (LPLIPAL2A160), EC 3.1.1.5
   2-hexadecanoyl-sn-glycerol 3-phosphate + H2O → Glycerol 3-phosphate + 2 H+ + Hexadecanoate (n-C16:0)  (cytosol)
   Genes: ACINNAV72_RS08905 or ACINNAV72_RS07215 or ACINNAV72_RS07500 or ACINNAV72_RS08700
   MetaNetX MNXR83224

166. Lysophospholipase L2 (2-acylglycerophosphotidate, n-C16:1) (LPLIPAL2A161), EC 3.1.1.5
   2-hexadec-9-enoyl-sn-glycerol 3-phosphate + H2O → Glycerol 3-phosphate + 2 H+ + Hexadecenoate (n-C16:1)  (cytosol)
   Genes: ACINNAV72_RS07215 or ACINNAV72_RS08905 or ACINNAV72_RS08700 or ACINNAV72_RS07500
   MetaNetX MNXR80385

167. Lysophospholipase L2 (2-acylglycerophosphotidate, n-C18:0) (LPLIPAL2A180), EC 3.1.1.5
   2-octadecanoyl-sn-glycerol 3-phosphate + H2O → Glycerol 3-phosphate + 2 H+ + octadecanoate (n-C18:0)  (cytosol)
   Genes: ACINNAV72_RS07500 or ACINNAV72_RS08700 or ACINNAV72_RS08905 or ACINNAV72_RS07215
   MetaNetX MNXR83225

168. Lysophospholipase L2 (2-acylglycerophosphotidate, n-C18:1) (LPLIPAL2A181), EC 3.1.1.5
   2-octadec-11-enoyl-sn-glycerol 3-phosphate + H2O → Glycerol 3-phosphate + 2 H+ + octadecenoate (n-C18:1)  (cytosol)
   Genes: ACINNAV72_RS08700 or ACINNAV72_RS07500 or ACINNAV72_RS07215 or ACINNAV72_RS08905
   MetaNetX MNXR69352

169. Lysophospholipase L2 (2-acylglycerophosphoethanolamine, n-C12:0) (LPLIPAL2E120), EC 3.1.1.5
   2-Acyl-sn-glycero-3-phosphoethanolamine (n-C12:0) + H2O → laurate + sn-Glycero-3-phosphoethanolamine + H+  (cytosol)
   Genes: ACINNAV72_RS08905 or ACINNAV72_RS07215 or ACINNAV72_RS07500 or ACINNAV72_RS08700
   MetaNetX MNXR94217

170. Lysophospholipase L2 (2-acylglycerophosphoethanolamine, n-C14:0) (LPLIPAL2E140), EC 3.1.1.5
   2-Acyl-sn-glycero-3-phosphoethanolamine (n-C14:0) + H2O → sn-Glycero-3-phosphoethanolamine + H+ + tetradecanoate (n-C14:0)  (cytosol)
   Genes: ACINNAV72_RS08905 or ACINNAV72_RS07215 or ACINNAV72_RS07500 or ACINNAV72_RS08700
   MetaNetX MNXR3312

171. Lysophospholipase L2 (2-acylglycerophosphoethanolamine, n-C14:1) (LPLIPAL2E141), EC 3.1.1.5
   2-Acyl-sn-glycero-3-phosphoethanolamine (n-C14:1) + H2O → sn-Glycero-3-phosphoethanolamine + H+ + tetradecenoate (n-C14:1)  (cytosol)
   Genes: ACINNAV72_RS08905 or ACINNAV72_RS07215 or ACINNAV72_RS07500 or ACINNAV72_RS08700
   MetaNetX MNXR94218

172. Lysophospholipase L2 (2-acylglycerophosphoethanolamine, n-C16:0) (LPLIPAL2E160), EC 3.1.1.5
   2-Acyl-sn-glycero-3-phosphoethanolamine (n-C16:0) + H2O → sn-Glycero-3-phosphoethanolamine + H+ + Hexadecanoate (n-C16:0)  (cytosol)
   Genes: ACINNAV72_RS07500 or ACINNAV72_RS08700 or ACINNAV72_RS08905 or ACINNAV72_RS07215
   MetaNetX MNXR69370

173. Lysophospholipase L2 (2-acylglycerophosphoethanolamine, n-C16:1) (LPLIPAL2E161), EC 3.1.1.5
   2-Acyl-sn-glycero-3-phosphoethanolamine (n-C16:1) + H2O → sn-Glycero-3-phosphoethanolamine + H+ + Hexadecenoate (n-C16:1)  (cytosol)
   Genes: ACINNAV72_RS07215 or ACINNAV72_RS08905 or ACINNAV72_RS08700 or ACINNAV72_RS07500
   MetaNetX MNXR94219

174. Lysophospholipase L2 (2-acylglycerophosphoethanolamine, n-C18:0) (LPLIPAL2E180), EC 3.1.1.5
   2-Acyl-sn-glycero-3-phosphoethanolamine (n-C18:0) + H2O → sn-Glycero-3-phosphoethanolamine + H+ + octadecanoate (n-C18:0)  (cytosol)
   Genes: ACINNAV72_RS08700 or ACINNAV72_RS07500 or ACINNAV72_RS07215 or ACINNAV72_RS08905
   MetaNetX MNXR69371

175. Lysophospholipase L2 (2-acylglycerophosphoethanolamine, n-C18:1) (LPLIPAL2E181), EC 3.1.1.5
   2-Acyl-sn-glycero-3-phosphoethanolamine (n-C18:1) + H2O → sn-Glycero-3-phosphoethanolamine + H+ + octadecenoate (n-C18:1)  (cytosol)
   Genes: ACINNAV72_RS07500 or ACINNAV72_RS08700 or ACINNAV72_RS08905 or ACINNAV72_RS07215
   MetaNetX MNXR94220

176. Lysophospholipase L2 (2-acylglycerophosphoglycerol, n-C12:0) (LPLIPAL2G120), EC 3.1.1.5
   2-Acyl-sn-glycero-3-phosphoglycerol (n-C12:0) + H2O → laurate + Glycerophosphoglycerol + H+  (cytosol)
   Genes: ACINNAV72_RS08700 or ACINNAV72_RS07500 or ACINNAV72_RS07215 or ACINNAV72_RS08905
   MetaNetX MNXR94221

177. Lysophospholipase L2 (2-acylglycerophosphoglycerol, n-C14:0) (LPLIPAL2G140), EC 3.1.1.5
   2-Acyl-sn-glycero-3-phosphoglycerol (n-C14:0) + H2O → Glycerophosphoglycerol + H+ + tetradecanoate (n-C14:0)  (cytosol)
   Genes: ACINNAV72_RS08905 or ACINNAV72_RS07215 or ACINNAV72_RS07500 or ACINNAV72_RS08700
   MetaNetX MNXR94222

178. Lysophospholipase L2 (2-acylglycerophosphoglycerol, n-C14:1) (LPLIPAL2G141), EC 3.1.1.5
   2-Acyl-sn-glycero-3-phosphoglycerol (n-C14:1) + H2O → Glycerophosphoglycerol + H+ + tetradecenoate (n-C14:1)  (cytosol)
   Genes: ACINNAV72_RS07500 or ACINNAV72_RS08700 or ACINNAV72_RS08905 or ACINNAV72_RS07215
   MetaNetX MNXR94223

179. Lysophospholipase L2 (2-acylglycerophosphoglycerol, n-C16:0) (LPLIPAL2G160), EC 3.1.1.5
   2-Acyl-sn-glycero-3-phosphoglycerol (n-C16:0) + H2O → Glycerophosphoglycerol + H+ + Hexadecanoate (n-C16:0)  (cytosol)
   Genes: ACINNAV72_RS07500 or ACINNAV72_RS08700 or ACINNAV72_RS08905 or ACINNAV72_RS07215
   MetaNetX MNXR94224

180. Lysophospholipase L2 (2-acylglycerophosphoglycerol, n-C16:1) (LPLIPAL2G161), EC 3.1.1.5
   2-Acyl-sn-glycero-3-phosphoglycerol (n-C16:1) + H2O → Glycerophosphoglycerol + H+ + Hexadecenoate (n-C16:1)  (cytosol)
   Genes: ACINNAV72_RS07215 or ACINNAV72_RS08905 or ACINNAV72_RS08700 or ACINNAV72_RS07500
   MetaNetX MNXR94225

181. Lysophospholipase L2 (2-acylglycerophosphoglycerol, n-C18:0) (LPLIPAL2G180), EC 3.1.1.5
   2-Acyl-sn-glycero-3-phosphoglycerol (n-C18:0) + H2O → Glycerophosphoglycerol + H+ + octadecanoate (n-C18:0)  (cytosol)
   Genes: ACINNAV72_RS07215 or ACINNAV72_RS08905 or ACINNAV72_RS08700 or ACINNAV72_RS07500
   MetaNetX MNXR94226

182. Lysophospholipase L2 (2-acylglycerophosphoglycerol, n-C18:1) (LPLIPAL2G181), EC 3.1.1.5
   2-Acyl-sn-glycero-3-phosphoglycerol (n-C18:1) + H2O → Glycerophosphoglycerol + H+ + octadecenoate (n-C18:1)  (cytosol)
   Genes: ACINNAV72_RS07215 or ACINNAV72_RS08905 or ACINNAV72_RS08700 or ACINNAV72_RS07500
   MetaNetX MNXR94227